One subsystem of Streptococcus_parasanguinis (ChildrenGutMicrobialGEMs), a genome-scale metabolic model of Streptococcus parasanguinis: 54 reactions.

1. Ribonucleotide reductase: ATP, EC 1.17.4.2
   ATP + trdrd => H2O + trdox + dATP  (cytosol)

2. ATP:GTP 3'-pyrophosphotransferase, EC 2.7.6.5
   ATP + GTP <=> AMP + Guanosine 5'-triphosphate,3'-diphosphate  (cytosol)

3. Ribonucleotide reductase: ADP, EC 1.17.4.1
   ADP + trdrd => H2O + trdox + dADP  (cytosol)

4. ATP:AMP phosphotransferase, EC 2.7.4.11
   ATP + dAMP <=> ADP + dADP  (cytosol)

5. 2'-Deoxyadenosine 5'-monophosphate phosphohydrolase, EC 3.1.3.5
   H2O + dAMP => H+ + Phosphate + Deoxyadenosine  (cytosol)

6. Deoxyadenosine aminohydrolase, EC 3.5.4.4
   H+ + H2O + Deoxyadenosine => NH3 + Deoxyinosine  (cytosol)

7. Deoxyinosine:orthophosphate ribosyltransferase, EC 2.4.2.1
   H+ + Phosphate + Deoxyinosine <=> deoxyribose-1-phosphate + HYXN  (cytosol)

8. IMP:pyrophosphate phosphoribosyltransferase, EC 2.4.2.8
   PRPP + HYXN => PPi + IMP  (cytosol)

9. IMP 1,2-hydrolase (decyclizing), EC 2.1.2.3
   H2O + IMP <=> FAICAR  (cytosol)

10. 10-Formyltetrahydrofolate:5'-phosphoribosyl-5-amino-4-, EC 2.1.2.3
   10-Formyltetrahydrofolate + AICAR <=> Tetrahydrofolate + FAICAR  (cytosol)

11. 10-Formyltetrahydrofolate:5'-phosphoribosylglycinamide, EC 2.1.2.2
   10-Formyltetrahydrofolate + GAR <=> H+ + Tetrahydrofolate + N-Formyl-GAR  (cytosol)

12. 5'-Phosphoribosylformylglycinamide:L-glutamine amido-ligase, EC 6.3.5.3
   ATP + H2O + L-Glutamine + N-Formyl-GAR => H+ + ADP + Phosphate + 5'-Phosphoribosylformylglycinamidine + L-Glutamate  (cytosol)

13. 2-(Formamido)-N1-(5-phosphoribosyl)acetamidine cyclo-ligase, EC 6.3.3.1
   ATP + 5'-Phosphoribosylformylglycinamidine <=> H+ + ADP + Phosphate + AIR  (cytosol)

14. IMP:NAD+ oxidoreductase, EC 1.1.1.205
   H2O + NAD + IMP <=> H+ + NADH + XMP  (cytosol)

15. Xanthosine-5'-phosphate:L-glutamine amido-ligase (AMP-forming), EC 6.3.5.2
   ATP + H2O + L-Glutamine + XMP => H+ + AMP + PPi + L-Glutamate + GMP  (cytosol)

16. ATP:(d)GMP phosphotransferase, EC 2.7.4.8
   ATP + GMP <=> ADP + GDP  (cytosol)

17. NADH:guanosine-5'-phosphate oxidoreductase(deaminating), EC 1.6.6.8
   NADP + NH3 + IMP <=> 2 H+ + NADPH + GMP  (cytosol)

18. Guanosine 5'-monophosphate phosphohydrolase, EC 3.1.3.5
   H2O + GMP => H+ + Phosphate + Guanosine  (cytosol)

19. guanosine:orthophosphate ribosyltransferase, EC 2.4.2.1
   H+ + Phosphate + Guanosine <=> Guanine + Ribose 1-phosphate  (cytosol)

20. Deoxyguanosine:orthophosphate ribosyltransferase, EC 2.4.2.1
   H+ + Phosphate + Deoxyguanosine <=> Guanine + deoxyribose-1-phosphate  (cytosol)

21. GMP:pyrophosphate phosphoribosyltransferase, EC 2.4.2.22
   Guanine + PRPP => PPi + GMP  (cytosol)

22. Deoxyadenosine:orthophosphate ribosyltransferase, EC 2.4.2.1
   H+ + Phosphate + Deoxyadenosine <=> deoxyribose-1-phosphate + Adenine  (cytosol)

23. Adenosine:orthophosphate ribosyltransferase, EC 2.4.2.1
   H+ + Phosphate + Adenosine <=> Adenine + Ribose 1-phosphate  (cytosol)

24. AMP:pyrophosphate phosphoribosyltransferase, EC 2.4.2.7
   Adenine + PRPP => AMP + PPi  (cytosol)

25. Xanthosine:orthophosphate ribosyltransferase, EC 2.4.2.-
   H+ + Phosphate + Xanthosine <=> Ribose 1-phosphate + XAN  (cytosol)

26. xanthine:NAD+ oxidoreductase, EC 1.1.1.204
   H2O + NAD + XAN <=> H+ + NADH + Urate  (cytosol)

27. Xanthine:NAD+ oxidoreductase, EC 1.1.1.204
   H2O + NAD + HYXN <=> H+ + NADH + XAN  (cytosol)

28. XMP:pyrophosphate phosphoribosyltransferase, EC 2.4.2.22
   XAN + PRPP => PPi + XMP  (cytosol)

29. Xanthosine 5'-phosphate phosphohydrolase, EC 3.1.3.5
   H2O + XMP => H+ + Phosphate + Xanthosine  (cytosol)

30. inosine:orthophosphate ribosyltransferase, EC 2.4.2.1
   H+ + Phosphate + Inosine <=> Ribose 1-phosphate + HYXN  (cytosol)

31. IMP:L-aspartate ligase (GDP-forming), EC 6.3.4.4
   GTP + L-Aspartate + IMP => 2 H+ + Phosphate + GDP + Adenylosuccinate  (cytosol)

32. N6-(1,2-Dicarboxyethyl)AMP AMP-lyase, EC 4.3.2.2
   Adenylosuccinate <=> AMP + Fumarate  (cytosol)

33. 1-(5'-Phosphoribosyl)-5-amino-4-(N-succinocarboxamide)-imidazole, EC 4.3.2.2
   SAICAR <=> AICAR + Fumarate  (cytosol)

34. Inosine 5'-monophosphate phosphohydrolase, EC 3.1.3.5
   H2O + IMP => H+ + Phosphate + Inosine  (cytosol)

35. Adenosine aminohydrolase, EC 3.5.4.4
   H+ + H2O + Adenosine <=> NH3 + Inosine  (cytosol)

36. 1-(5-Phosphoribosyl)-5-amino-4-carboxyimidazole:L-aspartate ligase, EC 6.3.2.6
   ATP + 5'-Phosphoribosyl-4-carboxy-5-aminoimidazole + L-Aspartate => 2 H+ + ADP + Phosphate + SAICAR  (cytosol)

37. Ribonucleotide reductase: GTP, EC 1.17.4.2
   GTP + trdrd => H2O + dGTP + trdox  (cytosol)

38. dGTP triphosphohydrolase, EC 3.1.5.1
   H2O + dGTP <=> H+ + Deoxyguanosine + Triphosphate  (cytosol)

39. 5-Phosphoribosylamine:pyrophosphate phosphoribosyltransferase, EC 2.4.2.14
   H2O + L-Glutamine + PRPP => PPi + L-Glutamate + 5-Phosphoribosylamine  (cytosol)

40. 5-Phospho-D-ribosylamine:glycine ligase (ADP-forming), EC 6.3.4.13
   ATP + Glycine + 5-Phosphoribosylamine => H+ + ADP + Phosphate + GAR  (cytosol)

41. ATP:AMP phosphotransferase, EC 2.7.4.3
   ATP + AMP <=> 2 ADP  (cytosol)

42. 1-(5-Phospho-D-ribosyl)-5-amino-4-imidazolecarboxylate carboxy-lyase, EC 4.1.1.21
   H+ + 5'-Phosphoribosyl-4-carboxy-5-aminoimidazole => AIR + CO2  (cytosol)

43. Ribonucleotide reductase: GDP, EC 1.17.4.1
   GDP + trdrd => H2O + dGDP + trdox  (cytosol)

44. ATP:(d)GMP phosphotransferase, EC 2.7.4.12
   ATP + dGMP <=> ADP + dGDP  (cytosol)

45. ATP pyrophosphate-lyase (cyclizing), EC 4.6.1.1
   ATP => PPi + cAMP  (cytosol)

46. 2'-Deoxyguanosine 5'-monophosphate phosphohydrolase, EC 3.1.3.5
   H2O + dGMP => H+ + Phosphate + Deoxyguanosine  (cytosol)

47. Adenosine 5'-monophosphate phosphohydrolase, EC 3.1.3.5
   AMP + H2O => H+ + Phosphate + Adenosine  (cytosol)

48. ATP:carbamate phosphotransferase, EC 2.7.2.2
   ATP + CO2 + NH3 <=> H+ + ADP + Carbamoylphosphate  (cytosol)

49. ATP phosphohydrolase (protein-secreting), EC 3.6.1.-
   ATP + H2O => H+ + ADP + Phosphate  (cytosol)
   Genes: unknown gene

50. rxn04457
   H+ + 5-Hydroxy-2-oxo-4-ureido-2,5-dihydro-1H-imidazole-5-carboxylate => CO2 + (R)-Allantoin  (cytosol)
   Genes: unknown gene

51. rxn04456, EC 4.1.1.-
   H+ + 5-Hydroxy-2-oxo-4-ureido-2,5-dihydro-1H-imidazole-5-carboxylate => CO2 + Allantoin  (cytosol)
   Genes: unknown gene

52. Urate:oxygen oxidoreductase, EC 1.7.3.3
   H2O2 + 5-Hydroxyisourate => H2O + O2 + Urate  (cytosol)
   Genes: unknown gene

53. (-)-Ureidoglycolate urea-lyase, EC 4.3.2.3
   Urea + Glyoxalate => Ureidoglycolate  (cytosol)
   Genes: unknown gene

54. Allantoate amidinohydrolase, EC 3.5.3.4
   Urea + Ureidoglycolate => H2O + Allantoate  (cytosol)
   Genes: unknown gene

Subsystem: Purine metabolism